NAD salvage pathway I (PNC VI cycle) in an organism or community that the file does not name
Subsystem of B_wexlerae (DriesClose/Validation-PaRMMoSaHN), a genome-scale metabolic model of an organism or community that the file does not name. It holds 9 reactions and 5 genes.

reaction | equation | compartment | EC | gene rule | PMID
NAD+ phosphohydrolase | H2O + NAD -> 2 H+ + AMP + Nicotinamide ribonucleotide | cytosol | 3.6.1.23, 3.6.1.9, 3.6.1.19 | KMAKEL_02120 | -
ATP:nicotinamide-nucleotide adenylyltransferase | ATP + Nicotinamide ribonucleotide <-> PPi + NAD | cytosol | 2.7.7.18 | KMAKEL_19415 | -
Nicotinamide amidohydrolase | H2O + Nicotinamide -> NH3 + Niacin | cytosol | 3.5.1.19 | KMAKEL_01105 | -
Nicotinate D-ribonucleotide:diphosphate phosphoribosyltransferase | PRPP + Niacin -> PPi + Nicotinate ribonucleotide | cytosol | 6.3.4.21, 2.4.2.11 | KMAKEL_07690 | -
ATP:nicotinamide-nucleotide adenylyltransferase | ATP + Nicotinate ribonucleotide <-> PPi + Deamido-NAD | cytosol | 2.7.7.18 | KMAKEL_19415 | -
deamido-NAD+:ammonia ligase (AMP-forming) | NH3 + ATP + Deamido-NAD -> PPi + 2 H+ + NAD + AMP | cytosol | 6.3.5.1 | KMAKEL_14305 | -
Deamido-NAD+:L-glutamine amido-ligase (AMP-forming) | H2O + ATP + L-Glutamine + Deamido-NAD -> PPi + 2 H+ + NAD + L-Glutamate + AMP | cytosol | 6.3.5.1 | KMAKEL_14305 | -
Deamino-NAD+ nucleotidohydrolase | H2O + Deamido-NAD -> 2 H+ + AMP + Nicotinate ribonucleotide | cytosol | 3.6.1.23, 3.6.1.9, 3.6.1.19 | KMAKEL_02120 | -
nicotinic acid mononucleotide pyrophosphorylase | H2O + ATP + PRPP + Niacin -> PPi + Phosphate + H+ + ADP + Nicotinate ribonucleotide | cytosol | 6.3.4.21, 2.4.2.11 | KMAKEL_07690 | -